Cardiolipin Biosynthesis CL(15:0/a-17:0/i-21:0/22:0) (SMP0222792)

Organism: Homo sapiens
Category: Metabolite Pathway / Metabolic

Reactions among these elements:
1. Dihydroxyacetone phosphate + NADH => Glycerol 3-phosphate + NAD; catalyst: Glycerol-3-phosphate dehydrogenase [NAD(+)], cytoplasmic (GPD1)
2. CDP-DG(15:0/15:0) + Glycerol 3-phosphate => PGP(15:0/15:0) + Cytidine monophosphate; catalyst: CDP-diacylglycerol--glycerol-3-phosphate 3-phosphatidyltransferase, mitochondrial

Proteins:
Glycerol-3-phosphate dehydrogenase [NAD(+)], cytoplasmic (GPD1, P21695); 1-Acyl-sn-glycerol-3-phosphate acyltransferase epsilon (AGPAT5, Q9NUQ2); Phosphatidate cytidylyltransferase 2 (CDS2, O95674); CDP-diacylglycerol--glycerol-3-phosphate 3-phosphatidyltransferase, mitochondrial (PGS1, Q32NB8); Phosphatidylglycerophosphatase and protein-tyrosine phosphatase 1 (PTPMT1, Q8WUK0); Cardiolipin synthase (CRLS1, Q9UJA2); Glycerol-3-phosphate acyltransferase

Genes in the diagram:
GPAM

Metabolites:
CDP-DG(15:0/15:0); Coenzyme A; Cytidine monophosphate; Cytidine triphosphate; Dihydroxyacetone phosphate; Glycerol 3-phosphate; Hydrogen Ion; LysoPA(15:0/0:0); NAD; NADH; Oleoyl-CoA; PA(15:0/15:0); PG(16:0/16:0); PGP(15:0/15:0); Phosphate; Pyrophosphate; Tetradecanoyl-CoA ; Water

Summary:
Cardiolipin (CL) is an important component of the inner mitochondrial membrane where it constitutes about 20% of the total lipid composition. It is essential for the optimal function of numerous enzymes that are involved in mitochondrial energy metabolism (Wikipedia). Cardiolipin biosynthesis occurs mainly in the mitochondria, but there also exists an alternative synthesis route for CDP-diacylglycerol that takes place in the endoplasmic reticulum. This second route may supplement this pathway. All membrane-localized enzymes are coloured dark green in the image. First, dihydroxyacetone phosphate (or glycerone phosphate) from glycolysis is used by the cytosolic enzyme glycerol-3-phosphate dehydrogenase [NAD(+)] to synthesize sn-glycerol 3-phosphate. Second, the mitochondrial outer membrane enzyme glycerol-3-phosphate acyltransferase esterifies an acyl-group to the sn-1 position of sn-glycerol 3-phosphate to form 1-acyl-sn-glycerol 3-phosphate (lysophosphatidic acid or LPA). Third, the enzyme 1-acyl-sn-glycerol-3-phosphate acyltransferase converts LPA into phosphatidic acid (PA or 1,2-diacyl-sn-glycerol 3-phosphate) by esterifying an acyl-group to the sn-2 position of the glycerol backbone. PA is then transferred to the inner mitochondrial membrane to continue cardiolipin synthesis. Fourth, magnesium-dependent phosphatidate cytidylyltransferase catalyzes the conversion of PA into CDP-diacylglycerol. Fifth, CDP-diacylglycerol--glycerol-3-phosphate 3-phosphatidyltransferase synthesizes phosphatidylglycerophosphate (PGP). Sixth, phosphatidylglycerophosphatase and protein-tyrosine phosphatase dephosphorylates PGP to form phosphatidylglycerol (PG). Last, cardiolipin synthase catalyzes the synthesis of cardiolipin by transferring a phosphatidyl group from a second CDP-diacylglycerol to PG. It requires a divalent metal cation cofactor.

References:
PMID 16678169, PMID 21173190, PMID 22409430, PMID 18238778, PMID 16460752, PMID 24549054, PMID 7772607, PMID 14702039, PMID 17974005